Methionine and cysteine metabolism in Lachnoclostridium nov ERR2230109
Subsystem of AGORA2 Lachnoclostridium nov ERR2230109, a genome-scale metabolic model of Lachnoclostridium nov ERR2230109, version 2.01. It holds 15 reactions and 18 genes.
Reactions are grouped by the subsystem they have in other AGORA2 strains.

reaction | equation | compartment | EC | gene rule | PMID
AHCYSNS_r: S-adenosylhomocysteine nucleosidase reversible | S-Adenosyl-L-homocysteine + H2O <=> Adenine + S-Ribosyl-L-homocysteine | cytoplasm | 3.2.2.9 | ERR2230109.contigs.RAST.CDS.1799 and ERR2230109.contigs.RAST.CDS.1799 | -
RHCCE: S-ribosylhomocysteine cleavage enzyme | S-Ribosyl-L-homocysteine => 4,5-dihydroxy-2,3-pentanedione + L-homocysteine | cytoplasm | 4.4.1.21 | ERR2230109.contigs.RAST.CDS.2051 | -
AHSERL3: O-Acetyl-L-homoserine acetate-lyase | O-Acetyl-L-homoserine + Reduced thioredoxin + thiosulfate(2-) <=> Acetate + H+ + L-homocysteine + Sulfite + Oxidized thioredoxin | cytoplasm | 2.5.1.49 | ERR2230109.contigs.RAST.CDS.1950 or ERR2230109.contigs.RAST.CDS.415 | -
CYSS3r: cysteine synthase (Thiosulfate) | O-Acetyl-L-serine + Reduced thioredoxin + thiosulfate(2-) <=> Acetate + L-cysteine + H+ + Sulfite + Oxidized thioredoxin | cytoplasm | 2.5.1.47 | ERR2230109.contigs.RAST.CDS.2978 or ERR2230109.contigs.RAST.CDS.411 | -
CYSDS: Cysteine Desulfhydrase | L-cysteine + H2O => Hydrogen sulfide + Ammonium + Pyruvate | cytoplasm | 4.4.1.1 | ERR2230109.contigs.RAST.CDS.563 or ERR2230109.contigs.RAST.CDS.2501 or ERR2230109.contigs.RAST.CDS.573 | -
AHSERL2: O-acetylhomoserine (thiol)-lyase | O-Acetyl-L-homoserine + Hydrogen sulfide => Acetate + H+ + L-homocysteine | cytoplasm | 2.5.1.49 | ERR2230109.contigs.RAST.CDS.415 or ERR2230109.contigs.RAST.CDS.1950 | -
METSr: 5-MethyltetrahydrofolateL-homocysteine S-methyltransferase | 5-Methyltetrahydrofolate + L-homocysteine <=> H+ + L-methionine + 5,6,7,8-Tetrahydrofolate | cytoplasm | 2.1.1.13 | ERR2230109.contigs.RAST.CDS.2143 or ERR2230109.contigs.RAST.CDS.2663 or ERR2230109.contigs.RAST.CDS.2664 | -
METAT: Methionine Adenosyltransferase | ATP + H2O + L-methionine => S-Adenosyl-L-methionine + phosphate + Diphosphate | cytoplasm | 2.5.1.6 | ERR2230109.contigs.RAST.CDS.1009 or ERR2230109.contigs.RAST.CDS.1724 | -
CYSS: cysteine synthase | O-Acetyl-L-serine + Hydrogen sulfide => Acetate + L-cysteine + H+ | cytoplasm | 2.5.1.47 | ERR2230109.contigs.RAST.CDS.2978 or ERR2230109.contigs.RAST.CDS.411 | -
SHSL2: O-succinylhomoserine lyase (H2S), irreversible | Hydrogen sulfide + O-Succinyl-L-homoserine => H+ + L-homocysteine + Succinate | cytoplasm | 4.2.99.9 | ERR2230109.contigs.RAST.CDS.1950 or ERR2230109.contigs.RAST.CDS.415 | -
CYSTGL: Cystathionine G-Lyase | L-cystathionine + H2O => 2-Oxobutanoate + L-cysteine + Ammonium | cytoplasm | 4.4.1.1 | ERR2230109.contigs.RAST.CDS.563 | -
CYSTL: cystathionine b-lyase | L-cystathionine + H2O => L-homocysteine + Ammonium + Pyruvate | cytoplasm | 4.4.1.8 | ERR2230109.contigs.RAST.CDS.2501 or ERR2230109.contigs.RAST.CDS.573 | -
HSST: homoserine O-succinyltransferase | L-homoserine + Succinyl-CoA => CoA + O-Succinyl-L-homoserine | cytoplasm | 2.3.1.46 | ERR2230109.contigs.RAST.CDS.2734 | -
SERATi: Serine acetyltransferase (EC 2.3.1.30) | Acetyl-CoA + L-serine => O-Acetyl-L-serine + CoA | cytoplasm | 2.3.1.30 | ERR2230109.contigs.RAST.CDS.2747 | -
r0060: L-Serine Ammonia-Lyase Ec:4.3.1.17 | L-serine => Ammonium + Pyruvate | cytoplasm | 4.3.1.17 | ERR2230109.contigs.RAST.CDS.875 and ERR2230109.contigs.RAST.CDS.876 | -